Cardiolipin Biosynthesis CL(8:0/16:0/i-20:0/24:0) (SMP0234600)

Organism: Homo sapiens
Category: Metabolite Pathway / Metabolic

Summary
Cardiolipin (CL) is an important component of the inner mitochondrial membrane where it constitutes about 20% of the total lipid composition. It is essential for the optimal function of numerous enzymes that are involved in mitochondrial energy metabolism (Wikipedia). Cardiolipin biosynthesis occurs mainly in the mitochondria, but there also exists an alternative synthesis route for CDP-diacylglycerol that takes place in the endoplasmic reticulum. This second route may supplement this pathway. All membrane-localized enzymes are coloured dark green in the image. First, dihydroxyacetone phosphate (or glycerone phosphate) from glycolysis is used by the cytosolic enzyme glycerol-3-phosphate dehydrogenase [NAD(+)] to synthesize sn-glycerol 3-phosphate. Second, the mitochondrial outer membrane enzyme glycerol-3-phosphate acyltransferase esterifies an acyl-group to the sn-1 position of sn-glycerol 3-phosphate to form 1-acyl-sn-glycerol 3-phosphate (lysophosphatidic acid or LPA). Third, the enzyme 1-acyl-sn-glycerol-3-phosphate acyltransferase converts LPA into phosphatidic acid (PA or 1,2-diacyl-sn-glycerol 3-phosphate) by esterifying an acyl-group to the sn-2 position of the glycerol backbone. PA is then transferred to the inner mitochondrial membrane to continue cardiolipin synthesis. Fourth, magnesium-dependent phosphatidate cytidylyltransferase catalyzes the conversion of PA into CDP-diacylglycerol. Fifth, CDP-diacylglycerol--glycerol-3-phosphate 3-phosphatidyltransferase synthesizes phosphatidylglycerophosphate (PGP). Sixth, phosphatidylglycerophosphatase and protein-tyrosine phosphatase dephosphorylates PGP to form phosphatidylglycerol (PG). Last, cardiolipin synthase catalyzes the synthesis of cardiolipin by transferring a phosphatidyl group from a second CDP-diacylglycerol to PG. It requires a divalent metal cation cofactor.

Reactions among these elements
1. Dihydroxyacetone phosphate + NADH => Glycerol 3-phosphate + NAD; catalysed by Glycerol-3-phosphate dehydrogenase [NAD(+)], cytoplasmic (GPD1)
2. Octanoyl-CoA + Glycerol 3-phosphate => Coenzyme A + LysoPA(8:0/0:0); catalysed by Glycerol-3-phosphate acyltransferase (GPAM)

Proteins
Glycerol-3-phosphate dehydrogenase [NAD(+)], cytoplasmic (GPD1, P21695); 1-Acyl-sn-glycerol-3-phosphate acyltransferase epsilon (AGPAT5, Q9NUQ2); Phosphatidate cytidylyltransferase 2 (CDS2, O95674); CDP-diacylglycerol--glycerol-3-phosphate 3-phosphatidyltransferase, mitochondrial (PGS1, Q32NB8); Phosphatidylglycerophosphatase and protein-tyrosine phosphatase 1 (PTPMT1, Q8WUK0); Cardiolipin synthase (CRLS1, Q9UJA2); Glycerol-3-phosphate acyltransferase

Genes in the diagram
GPAM

Metabolites
Coenzyme A; Cytidine monophosphate; Cytidine triphosphate; Dihydroxyacetone phosphate; Glycerol 3-phosphate; Hydrogen Ion; LysoPA(8:0/0:0); NAD; NADH; Octanoyl-CoA; PA(8:0/16:0); PG(16:0/16:0); Phosphate; Pyrophosphate; Water

References
PMID 16678169, PMID 21173190, PMID 22409430, PMID 16460752, PMID 24549054, PMID 7772607, PMID 14702039, PMID 17974005